Pantothenate and CoA biosynthesis in Thermobaculum terrenum ATCC BAA-798
Subsystem of KBase model GCF_000025005.1, a genome-scale metabolic model of Thermobaculum terrenum ATCC BAA-798. It holds 11 reactions and 9 genes.
The model file names no subsystems; reactions are grouped by the subsystem or pathway that their identifiers have in BiGG, VMH, KEGG or MetaCyc, so a group may be only a fragment of its pathway.

1. CoA:apo-[acyl-carrier-protein] pantetheinephosphotransferase (rxn06023_c0), EC 2.7.8.-, 2.7.8.7
   CoA + apo-ACP <-> Adenosine 3-5-bisphosphate + ACP  (cytosol)
   Genes: TTER_RS04705

2. ATP:pantothenate 4'-phosphotransferase (rxn12510_c0), EC 2.7.1.33
   ATP + PAN <-> ADP + H+ + 4-phosphopantothenate  (cytosol)
   Genes: TTER_RS06425

3. (R)-4'-Phosphopantothenate:L-cysteine ligase (rxn09177_c0), EC 6.3.2.5
   CTP + L-Cysteine + 4-phosphopantothenate -> PPi + CMP + 2 H+ + (R)-4'-Phosphopantothenoyl-L-cysteine  (cytosol)
   Genes: TTER_RS06420

4. N-[(R)-4'-Phosphopantothenoyl]-L-cysteine carboxy-lyase (rxn02341_c0), EC 4.1.1.36
   H+ + (R)-4'-Phosphopantothenoyl-L-cysteine -> CO2 + Phosphopantetheine  (cytosol)
   Genes: TTER_RS06420

5. ATP:pantetheine-4'-phosphate adenylyltransferase (rxn02175_c0), EC 2.7.7.3
   ATP + Phosphopantetheine <-> PPi + Dephospho-CoA  (cytosol)
   Genes: TTER_RS00020

6. ATP:dephospho-CoA 3'-phosphotransferase (rxn00100_c0), EC 2.7.1.24
   ATP + Dephospho-CoA -> ADP + CoA + H+  (cytosol)
   Genes: TTER_RS09085

7. (R)-4'-Phosphopantothenate:L-cysteine ligase (rxn12512_c0), EC 6.3.2.5, 6.3.2.51
   ATP + L-Cysteine + 4-phosphopantothenate -> PPi + AMP + 2 H+ + (R)-4'-Phosphopantothenoyl-L-cysteine  (cytosol)
   Genes: TTER_RS06420

8. (R)-Pantoate:NADP+ 2-oxidoreductase (rxn01790_c0), EC 1.1.1.169
   NADP + Pantoate <-> NADPH + H+ + 2-Dehydropantoate  (cytosol)
   Genes: TTER_RS00945

9. 5,10-Methylenetetrahydrofolate:3-methyl-2-oxobutanoate hydroxymethyltransferase (rxn00912_c0), EC 2.1.2.11
   H2O + 3-Methyl-2-oxobutanoate + 5-10-Methylenetetrahydrofolate <-> Tetrahydrofolate + 2-Dehydropantoate  (cytosol)
   Genes: TTER_RS07115

10. 2,3-Dihydroxy-3-methylbutanoate:NADP+ oxidoreductase (isomerizing) (rxn02186_c0), EC 1.1.1.86
   NADPH + H+ + ALCTT <-> NADP + 2,3-Dihydroxy-isovalerate  (cytosol)
   Genes: TTER_RS00945

11. 2,3-Dihydroxy-3-methylbutanoate hydro-lyase (rxn00898_c0), EC 4.2.1.9
   2,3-Dihydroxy-isovalerate -> H2O + 3-Methyl-2-oxobutanoate  (cytosol)
   Genes: TTER_RS00980 and TTER_RS09935